One subsystem of Lactobacillus aviarius strain UMNLAv14 (Tjmoutinho/Lactobacillus), a genome-scale metabolic model of Ligilactobacillus aviarius: 6 reactions and 5 genes.
The model file names no subsystems; reactions are grouped by the subsystem or pathway that their identifiers have in BiGG, VMH, KEGG or MetaCyc, so a group may be only a fragment of its pathway.

reaction | equation | compartment | EC | gene rule | PMID
Carbon-dioxide:ammonia ligase (ADP-forming,carbamate-phosphorylating) | H2O + 2 ATP + CO2 + NH3 <=> 2 ADP + Phosphate + 3 H+ + Carbamoylphosphate | cytosol | 6.3.4.16, 6.3.4.16- | 1606__SBML_DOT>SBML_DOT__peg_._661 | -
L-Aspartate:2-oxoglutarate aminotransferase | 2-Oxoglutarate + L-Aspartate <=> L-Glutamate + Oxaloacetate | cytosol | 2.6.1.1 | 1606__SBML_DOT>SBML_DOT__peg_._752 | -
L-Glutamate:ammonia ligase (ADP-forming) | ATP + NH3 + L-Glutamate => ADP + Phosphate + L-Glutamine + H+ | cytosol | 6.3.1.2 | 1606__SBML_DOT>SBML_DOT__peg_._1300 | -
L-Glutamine amidohydrolase | H2O + L-Glutamine => NH3 + L-Glutamate | cytosol | 3.5.1.2, 3.5.1.38, 6.3.5.4 | 1606__SBML_DOT>SBML_DOT__peg_._735 | -
L-glutamate 1-carboxy-lyase (4-aminobutanoate-forming) | L-Glutamate + H+ => CO2 + GABA | cytosol | 4.1.1.15 | 1606__SBML_DOT>SBML_DOT__peg_._624 | -
L-glutamate:NAD+ oxidoreductase (transaminating) | NADH + 2-Oxoglutarate + L-Glutamine + H+ => NAD + 2 L-Glutamate | cytosol | 1.4.1.14 | - | -

Subsystem: Alanine, aspartate and glutamate metabolism